# Cardiolipin Biosynthesis CL(16:0/a-17:0/i-20:0/21:0) (SMP0208480)

Organism: Homo sapiens
Category: Metabolic

## Description
Cardiolipin (CL) is an important component of the inner mitochondrial membrane where it constitutes about 20% of the total lipid composition. It is essential for the optimal function of numerous enzymes that are involved in mitochondrial energy metabolism (Wikipedia). Cardiolipin biosynthesis occurs mainly in the mitochondria, but there also exists an alternative synthesis route for CDP-diacylglycerol that takes place in the endoplasmic reticulum. This second route may supplement this pathway. All membrane-localized enzymes are coloured dark green in the image. First, dihydroxyacetone phosphate (or glycerone phosphate) from glycolysis is used by the cytosolic enzyme glycerol-3-phosphate dehydrogenase [NAD(+)] to synthesize sn-glycerol 3-phosphate. Second, the mitochondrial outer membrane enzyme glycerol-3-phosphate acyltransferase esterifies an acyl-group to the sn-1 position of sn-glycerol 3-phosphate to form 1-acyl-sn-glycerol 3-phosphate (lysophosphatidic acid or LPA). Third, the enzyme 1-acyl-sn-glycerol-3-phosphate acyltransferase converts LPA into phosphatidic acid (PA or 1,2-diacyl-sn-glycerol 3-phosphate) by esterifying an acyl-group to the sn-2 position of the glycerol backbone. PA is then transferred to the inner mitochondrial membrane to continue cardiolipin synthesis. Fourth, magnesium-dependent phosphatidate cytidylyltransferase catalyzes the conversion of PA into CDP-diacylglycerol. Fifth, CDP-diacylglycerol--glycerol-3-phosphate 3-phosphatidyltransferase synthesizes phosphatidylglycerophosphate (PGP). Sixth, phosphatidylglycerophosphatase and protein-tyrosine phosphatase dephosphorylates PGP to form phosphatidylglycerol (PG). Last, cardiolipin synthase catalyzes the synthesis of cardiolipin by transferring a phosphatidyl group from a second CDP-diacylglycerol to PG. It requires a divalent metal cation cofactor.

## References
PMID 16678169, PMID 21173190, PMID 22409430, PMID 18238778, PMID 24549054, PMID 7772607, PMID 14702039, PMID 17974005